One subsystem of ecoli_k12_genome (kshitijtandon/fisabio-gapseq-workshop), a genome-scale metabolic model of an organism or community that the file does not name: 10 reactions and 6 genes.

reaction | equation | compartment | EC | gene rule | PMID
L-Arginine iminohydrolase | H2O + L-Arginine => NH3 + Citrulline | cytosol | 3.5.3.6 | - | -
L-Ornithine:2-oxo-acid aminotransferase | 2-Oxoglutarate + Ornithine <=> L-Glutamate + L-Glutamate5-semialdehyde | cytosol | 2.6.1.13 | NP_415818.1 or NP_417544.5 | -
L-glutamate 5-semialdehyde dehydratase (spontaneous) | L-Glutamate5-semialdehyde => H2O + H+ + 1-Pyrroline-5-carboxylate | cytosol | - | - | -
L-Proline:NAD+ 5-oxidoreductase | 2 H+ + NADH + 1-Pyrroline-5-carboxylate => NAD + L-Proline | cytosol | 1.5.1.2 | NP_414920.1 | -
proline oxidase | L-Proline + Ubiquinone-8 => H+ + 1-Pyrroline-5-carboxylate + Ubiquinol-8 | cytosol | 1.5.5.2 | NP_414920.1 or NP_415534.1 | -
L-Proline:NADP+ 5-oxidoreductase | 2 H+ + NADPH + 1-Pyrroline-5-carboxylate => NADP + L-Proline | cytosol | 1.5.1.2 | NP_414920.1 | -
L-ornithine:2-oxoglutarate aminotransferase | 2-Oxoglutarate + Ornithine => H2O + H+ + L-Glutamate + 3,4-Dihydro-2H-Pyrrole-2-carboxylate | cytosol | 2.6.1.13 | NP_415818.1 or NP_417544.5 | -
Carbamoyl-phosphate:L-ornithine carbamoyltransferase | Carbamoylphosphate + Ornithine => Phosphate + H+ + Citrulline | cytosol | 2.1.3.3 | NP_414807.1 or NP_418675.1 | -
trans-4-Hydroxy-L-proline:NAD+ 5-oxidoreductase | NAD + trans-4-Hydroxy-L-proline => 2 H+ + NADH + 3-Hydroxy-L-1-pyrroline-5-carboxylate | cytosol | 1.5.1.2 | NP_414920.1 | -
trans-4-Hydroxy-L-proline:NADP+ 5-oxidoreductase | NADP + trans-4-Hydroxy-L-proline => 2 H+ + NADPH + 3-Hydroxy-L-1-pyrroline-5-carboxylate | cytosol | 1.5.1.2 | NP_414920.1 | -

Genes: NP_415818.1, NP_417544.5, NP_414920.1, NP_414807.1, NP_418675.1, NP_415534.1

Subsystem: PWY-8187